Biosynthesis of unsaturated fatty acids in Moranella endobia (strain PCIT)
Subsystem of Path2Models BMID000000141540, a genome-scale metabolic model of Moranella endobia (strain PCIT). It holds 4 reactions and 3 genes.
The model assigns no subsystems; reactions are grouped by the KEGG pathway of their KEGG reaction, so a group may be only a fragment of its pathway. Arrows are two-way because the pipeline did not curate directions.

1. R07765 (MNXR1839_i), EC 1.3.1.93
   H(+) + NADH(2-) + (2E)-Octadecenoyl-[acp] <=> Octadecanoyl-[acyl-carrier protein] + NAD(+)  (intracellular)
   Genes: MEPCIT_037

2. R07763 (MNXR192_i), EC 1.1.1.100
   H(+) + 3-Oxostearoyl-[acp] + NADPH <=> 3-Hydroxyoctadecanoyl-[acp] + NADP(+)  (intracellular)
   Genes: MEPCIT_151

3. R07759 (MNXR60504_i), EC 1.1.1.-, 1.1.1.211, 1.1.1.330
   H(+) + 3-oxooctadecanoyl-CoA(4-) + NADPH <=> 3-hydroxyoctadecanoyl-CoA(4-) + NADP(+)  (intracellular)
   Genes: MEPCIT_151

4. R07762 (MNXR36453_i), EC 2.3.1.179, 2.3.1.199, 2.3.1.41
   CO(2) + 3-Oxostearoyl-[acp] + holo-[acyl-carrier protein] <=> carboxyacetyl-[acyl-carrier protein] + palmitoyl-[acyl-carrier protein]  (intracellular)
   Genes: MEPCIT_325